AGORA2 Salmonella enterica subsp enterica serovar Enteritidis str 13 1: Primary amine metabolism
Organism: Salmonella enterica subsp enterica serovar Enteritidis str 13 1
3 reactions and 3 genes.

- p-Hydroxyphenylethanolamine <=> (4-hydroxyphenyl)acetaldehyde + Ammonium in the cytosol. Octopamine hydro-lyase (deaminating), encoded by WP_001530644.1 or SEE13_RS29780.
- FAD + H2O + trimethylamine => FADH2 + H+ + Trimethylamine N-oxide in the cytosol. NADH:trimethylamine-N-oxide oxidoreductase, irreversible, encoded by SEE13_RS33690.
- 2 H+ + NADH + Trimethylamine N-oxide => H2O + NAD+ + trimethylamine in the cytosol. NADH:trimethylamine-N-oxide oxidorductase, irreversible, encoded by SEE13_RS33690.

Genes: SEE13_RS33690, WP_001530644.1, SEE13_RS29780